filtered-Reactions.tbl (DriesClose/Validation-PaRMMoSaHN): genome-scale metabolic model of an organism or community that the file does not name
File C_beijerinckii_791_cs_an-draft.xml in the GitHub repository DriesClose/Validation-PaRMMoSaHN.
gapseq version: 1.4.0; Sequence DB md5sum: 954ab58 (2024-11-06, Bacteria)

The model has 1601 reactions, 1424 metabolites and 597 genes. Metabolites by compartment: cytosol 1220, extracellular space 186, periplasm 18.

Subsystems (reactions, genes):
- Reactions with no subsystem: 296, 168
- Exchange and demand reactions: 187, 0
- oleate beta-oxidation: 78, 8
- phytol degradation: 75, 7
- fatty acid salvage: 71, 3
- palmitate biosynthesis II (type II fatty acid synthase): 66, 7
- stearate biosynthesis II (bacteria and plants): 65, 5
- sphingosine and sphingosine-1-phosphate metabolism: 59, 2
- octane oxidation: 58, 1
- fatty acid alpha-oxidation II: 58, 1
- ceramide degradation by alpha-oxidation: 58, 1
- ceramide and sphingolipid recycling and degradation (yeast): 58, 1
- PWY-8279: 56, 5
- stearate biosynthesis IV: 51, 4
- mycolate biosynthesis: 51, 7
- ethanol degradation II: 45, 7
- valproate beta-oxidation: 44, 8
- MUC-GLYCAN DEG: 44, 3
- heterolactic fermentation: 43, 23
- fatty acid beta-oxidation II (peroxisome): 43, 4
- fatty acid beta-oxidation VI (peroxisome): 43, 4
- glycolysis I (from glucose 6-phosphate): 42, 15
- serotonin degradation: 42, 7
- noradrenaline and adrenaline degradation: 42, 7
- glycolysis III (from glucose): 41, 15
- cholesterol degradation to androstenedione I (cholesterol oxidase): 41, 3
- cholesterol degradation to androstenedione II (cholesterol dehydrogenase): 41, 3
- 2-methyl-branched fatty acid beta-oxidation: 40, 8
- platensimycin biosynthesis: 39, 5
- glycolysis II (from fructose 6-phosphate): 38, 14
- fatty acid beta-oxidation I: 38, 3
- 4-hydroxybenzoate biosynthesis III (plants): 38, 3
- benzoyl-CoA biosynthesis: 38, 3
- androstenedione degradation: 38, 3
- androstenedione degradation II (anaerobic): 38, 3
- 6-gingerol analog biosynthesis (engineered): 38, 1
- pyrimidine deoxyribonucleotides biosynthesis from CTP: 37, 17
- (5Z)-dodecenoate biosynthesis II: 37, 6
- fatty acid elongation -- saturated: 37, 5
- pyruvate fermentation to isobutanol (engineered): 36, 13
- pyrimidine deoxyribonucleotides de novo biosynthesis IV: 36, 16
- glycolysis IV (plant cytosol): 36, 13
- pyrimidine deoxyribonucleotides de novo biosynthesis I: 35, 16
- fatty acid biosynthesis initiation (type I): 35, 6
- anteiso-branched-chain fatty acid biosynthesis: 35, 6
- odd iso-branched-chain fatty acid biosynthesis: 35, 6
- even iso-branched-chain fatty acid biosynthesis: 35, 6
- palmitate biosynthesis I (type I fatty acid synthase): 35, 7
- long chain fatty acid ester synthesis (engineered): 34, 3
- Bifidobacterium shunt: 34, 20
- stachyose degradation: 34, 6
- streptorubin B biosynthesis: 34, 5
- pyrimidine deoxyribonucleotides de novo biosynthesis III: 33, 15
- BIFIDOSHUNT2: 33, 19
- oleate biosynthesis I (plants): 33, 0
- phosphatidylcholine acyl editing: 33, 0
- suberin monomers biosynthesis: 33, 0
- cutin biosynthesis: 33, 0
- long-chain fatty acid activation: 33, 0
- capsaicin biosynthesis: 33, 0
- wax esters biosynthesis II: 33, 0
- stearate biosynthesis I (animals and fungi): 33, 0
- gamma-linolenate biosynthesis II (animals): 33, 0
- linoleate biosynthesis II (animals): 33, 0
- sporopollenin precursors biosynthesis: 33, 0
- alkane biosynthesis II: 33, 0
- icosapentaenoate biosynthesis II (6-desaturase, mammals): 33, 0
- icosapentaenoate biosynthesis III (8-desaturase, mammals): 33, 0
- mitochondrial NADPH production (yeast): 32, 2
- (5Z)-dodecenoate biosynthesis I: 32, 5
- gondoate biosynthesis (anaerobic): 32, 5
- oleate biosynthesis IV (anaerobic): 32, 5
- palmitoleate biosynthesis I (from (5Z)-dodec-5-enoate): 32, 5
- 8-amino-7-oxononanoate biosynthesis I: 32, 5
- ethanol degradation IV: 31, 2
- formaldehyde assimilation II (assimilatory RuMP Cycle): 31, 9
- (8E,10E)-dodeca-8,10-dienol biosynthesis: 31, 3
- L-glutamate degradation V (via hydroxyglutarate): 30, 16
- (R)- and (S)-3-hydroxybutanoate biosynthesis (engineered): 30, 5
- melibiose degradation: 30, 2
- detoxification of reactive carbonyls in chloroplasts: 29, 6
- 4-oxopentanoate degradation: 29, 5
- ethanol degradation III: 28, 1
- pyruvate fermentation to butanol I: 28, 13
- 1,3-propanediol biosynthesis (engineered): 28, 8
- stearate biosynthesis III (fungi): 28, 5
- L-arabinose degradation II: 27, 7
- 3-hydroxypropanoate/4-hydroxybutanate cycle: 26, 8
- L-tryptophan degradation X (mammalian, via tryptamine): 26, 3
- L-isoleucine degradation I: 26, 8
- D-arabinose degradation V: 26, 6
- methylglyoxal degradation III: 26, 6
- D-galactose degradation IV: 26, 6
- dopamine degradation: 25, 1
- hypotaurine degradation: 25, 1
- putrescine degradation III: 25, 1
- fatty acid alpha-oxidation I (plants): 25, 1
- alkane oxidation: 25, 1
- histamine degradation: 25, 1
- aromatic biogenic amine degradation (bacteria): 25, 1
- limonene degradation IV (anaerobic): 25, 1
- 3-methylbutanol biosynthesis (engineered): 25, 13
- pyruvate fermentation to butanoate: 24, 11
- TCA cycle IV (2-oxoglutarate decarboxylase): 24, 11
- fatty acid beta-oxidation (peroxisome, yeast): 24, 3
- 10-cis-heptadecenoyl-CoA degradation (yeast): 24, 3
- 10-trans-heptadecenoyl-CoA degradation (reductase-dependent, yeast): 24, 3
- 9-cis, 11-trans-octadecadienoyl-CoA degradation (isomerase-dependent, yeast): 24, 3
- jasmonic acid biosynthesis: 24, 3
- docosahexaenoate biosynthesis III (6-desaturase, mammals): 24, 3
- (4Z,7Z,10Z,13Z,16Z)-docosapentaenoate biosynthesis (6-desaturase): 24, 3
- methyl ketone biosynthesis (engineered): 24, 2
- tetradecanoate biosynthesis (mitochondria): 24, 7
- L-isoleucine biosynthesis I (from threonine): 23, 10
- pyruvate fermentation to butanol II (engineered): 23, 6
- TCA cycle VII (acetate-producers): 23, 9
- formaldehyde assimilation III (dihydroxyacetone cycle): 23, 11
- propanoate fermentation to 2-methylbutanoate: 23, 12
- octanoyl-[acyl-carrier protein] biosynthesis (mitochondria, yeast): 23, 5
- butanol and isobutanol biosynthesis (engineered): 22, 11
- Rubisco shunt: 22, 10
- glutaryl-CoA degradation: 22, 8
- TCA cycle V (2-oxoglutarate synthase): 22, 8
- L-tryptophan degradation V (side chain pathway): 22, 7
- sitosterol degradation to androstenedione: 22, 2
- L-isoleucine biosynthesis III: 21, 7
- L-valine biosynthesis: 21, 7
- adenosine deoxyribonucleotides de novo biosynthesis II: 21, 4
- guanosine deoxyribonucleotides de novo biosynthesis II: 21, 4
- gluconeogenesis I: 21, 13
- glycolysis V (Pyrococcus): 21, 8
- pyruvate fermentation to ethanol I: 21, 9
- acetylene degradation: 21, 9
- ethanolamine utilization: 21, 9
- pyruvate fermentation to hexanol (engineered): 21, 3
- 2-methylpropene degradation: 21, 3
- methyl tert-butyl ether degradation: 21, 3
- partial TCA cycle (obligate autotrophs): 21, 8
- methylaspartate cycle: 21, 8
- TCA cycle I (prokaryotic): 21, 8
- FOLATE-SYN-GS1: 21, 10
- L-valine degradation II: 21, 8
- L-leucine degradation III: 21, 8
- L-isoleucine degradation II: 21, 8
- Calvin-Benson-Bassham cycle: 21, 11
- cis-vaccenate biosynthesis: 21, 5
- pyrimidine deoxyribonucleotides de novo biosynthesis II: 20, 4
- sucrose biosynthesis II: 20, 13
- L-phenylalanine degradation III: 20, 10
- homocysteine and cysteine interconversion: 20, 7
- adipate degradation: 20, 3
- phenylacetate degradation I (aerobic): 20, 3
- benzoyl-CoA degradation I (aerobic): 20, 3
- adipate biosynthesis: 20, 3
- tRNA charging: 20, 24
- ethanol degradation I: 19, 7
- pyruvate fermentation to ethanol III: 19, 7
- pyrimidine ribonucleosides salvage I: 19, 1
- L-tyrosine degradation III: 19, 10
- (S)-propane-1,2-diol degradation: 19, 12
- ethylbenzene degradation (anaerobic): 19, 2
- 4-ethylphenol degradation (anaerobic): 19, 2
- 10-trans-heptadecenoyl-CoA degradation (MFE-dependent, yeast): 19, 2
- L-methionine degradation III: 18, 10
- pyruvate fermentation to ethanol II: 18, 10
- PWY-8404: 18, 9
- UTP and CTP de novo biosynthesis: 17, 3
- guanosine deoxyribonucleotides de novo biosynthesis I: 17, 3
- adenosine deoxyribonucleotides de novo biosynthesis: 17, 3
- reductive TCA cycle I: 17, 7
- gluconeogenesis III: 17, 10
- phenylethanol biosynthesis: 17, 7
- acetaldehyde biosynthesis I: 17, 7
- salidroside biosynthesis: 17, 7
- pentose phosphate pathway (non-oxidative branch) II: 17, 7
- L-methionine biosynthesis I: 17, 8
- L-methionine biosynthesis II (plants): 17, 8
- phosphatidylethanolamine biosynthesis I: 17, 1
- cellulose degradation II (fungi): 16, 9
- UTP and CTP dephosphorylation I: 16, 12
- anaerobic energy metabolism (invertebrates, cytosol): 16, 7
- L-glutamine biosynthesis III: 16, 5
- TCA cycle VI (Helicobacter): 16, 6
- purine ribonucleosides degradation: 16, 5
- L-isoleucine biosynthesis II: 15, 7
- L-isoleucine biosynthesis IV: 15, 7
- firefly bioluminescence: 15, 3
- alpha-tomatine degradation: 15, 3
- linamarin degradation: 15, 3
- coumarin biosynthesis (via 2-coumarate): 15, 3
- lotaustralin degradation: 15, 3
- linustatin bioactivation: 15, 3
- neolinustatin bioactivation: 15, 3
- ppGpp biosynthesis: 15, 3
- guanosine ribonucleotides de novo biosynthesis: 15, 2
- adenine and adenosine salvage I: 15, 4
- type I lipoteichoic acid biosynthesis (S. aureus): 15, 4
- glycogen degradation I: 15, 9
- glycogen degradation II: 15, 9
- starch biosynthesis: 15, 7
- PWY-8440: 15, 5
- NAD/NADP-NADH/NADPH cytosolic interconversion (yeast): 14, 2
- pyrimidine deoxyribonucleotide phosphorylation: 14, 2
- purine deoxyribonucleosides salvage: 14, 2
- dZTP biosynthesis: 14, 1
- TCA cycle VIII (Chlamydia): 14, 8
- TCA cycle II (plants and fungi): 14, 7
- xyloglucan degradation II (exoglucanase): 14, 1
- 8-amino-7-oxononanoate biosynthesis IV: 14, 2
- phosphatidate metabolism, as a signaling molecule: 14, 1
- xanthine and xanthosine salvage: 13, 4
- adenine and adenosine salvage III: 13, 3
- adenine and adenosine salvage V: 13, 3
- purine deoxyribonucleosides degradation II: 13, 3
- purine deoxyribonucleosides degradation I: 13, 3
- adenosine nucleotides degradation II: 13, 3
- CMP phosphorylation: 12, 1
- Entner-Doudoroff pathway II (non-phosphorylative): 12, 6
- Entner-Doudoroff pathway III (semi-phosphorylative): 12, 6
- UDP-N-acetyl-D-galactosamine biosynthesis II: 12, 6
- PEPTIDOGLYCANSYN-PWY2: 12, 9
- seleno-amino acid biosynthesis (plants): 12, 10
- muropeptide degradation: 12, 1
- glutathione degradation (DUG pathway-yeast): 12, 1
- N10-formyl-tetrahydrofolate biosynthesis: 12, 10
- folate transformations II: 12, 10
- starch degradation V: 12, 7
- guanosine nucleotides degradation III: 12, 3
- Spodoptera littoralis pheromone biosynthesis: 12, 1
- fatty acid biosynthesis initiation I: 12, 5
- polyhydroxybutanoate biosynthesis: 11, 5
- ethylmalonyl-CoA pathway: 11, 5
- PWY-8425: 11, 5
- UDP-N-acetyl-D-glucosamine biosynthesis II: 11, 5
- 4-aminobutanoate degradation V: 11, 15
- pentose phosphate pathway (non-oxidative branch): 11, 5
- pentose phosphate pathway (partial): 11, 5
- mandelate degradation I: 11, 1
- inosine 5'-phosphate degradation: 11, 2
- arsenic detoxification (mammals): 11, 2
- nucleoside and nucleotide degradation (archaea): 11, 2
- guanine and guanosine salvage: 11, 2
- salinosporamide A biosynthesis: 11, 2
- fluoroacetate and fluorothreonine biosynthesis: 11, 2
- methylerythritol phosphate pathway I: 11, 7
- methylerythritol phosphate pathway II: 11, 7
- flavin biosynthesis I (bacteria and plants): 10, 5
- C4 photosynthetic carbon assimilation cycle, NAD-ME type: 10, 7
- C4 photosynthetic carbon assimilation cycle, PEPCK type: 10, 7
- purine nucleobases degradation II (anaerobic): 10, 7
- L-arginine biosynthesis II (acetyl cycle): 10, 10
- sucrose degradation II (sucrose synthase): 10, 6
- D-galactose degradation I (Leloir pathway): 10, 4
- tetrahydrofolate biosynthesis: 10, 9
- dTMP de novo biosynthesis (mitochondrial): 10, 9
- glycogen biosynthesis I (from ADP-D-Glucose): 10, 5
- glycogen biosynthesis III (from alpha-maltose 1-phosphate): 10, 7
- L-leucine biosynthesis: 10, 7
- reductive TCA cycle II: 10, 8
- succinate fermentation to butanoate: 10, 15
- flavin biosynthesis III (fungi): 9, 5
- EXC-STARCH-N27: 9, 19
- sucrose degradation III (sucrose invertase): 9, 6
- peptidoglycan recycling I: 9, 6
- sucrose degradation IV (sucrose phosphorylase): 9, 3
- L-leucine degradation I: 9, 4
- L-glutamate degradation XI (reductive Stickland reaction): 9, 13
- PWY66-429: 9, 4
- pyruvate fermentation to (R)-acetoin I: 8, 5
- (S)-lactate fermentation to propanoate, acetate and hydrogen: 8, 12
- gallate degradation III (anaerobic): 8, 14
- L-proline biosynthesis I: 8, 3
- L-arginine biosynthesis III (via N-acetyl-L-citrulline): 8, 10
- glucose and glucose-1-phosphate degradation: 8, 4
- trehalose degradation V: 8, 4
- GDP-glucose biosynthesis: 8, 4
- PWY-8086-GS: 8, 10
- L-glutamate degradation II: 8, 6
- UDP-N-acetyl-D-glucosamine biosynthesis I: 8, 3
- L-lysine biosynthesis II: 8, 11
- UDP-N-acetylmuramoyl-pentapeptide biosynthesis I (meso-diaminopimelate containing): 8, 7
- hydrogen sulfide biosynthesis II (mammalian): 8, 10
- glucosylglycerol biosynthesis: 8, 4
- dTDP-L-rhamnose biosynthesis: 8, 5
- starch degradation III: 8, 5
- L-histidine biosynthesis: 8, 8
- TCA cycle III (animals): 8, 5
- 2,5-xylenol and 3,5-xylenol degradation: 8, 1
- m-cresol degradation: 8, 1
- BAI-PWY: 8, 5
- pyruvate fermentation to (R)-acetoin II: 7, 3
- pyruvate fermentation to (S)-acetoin: 7, 3
- flavin biosynthesis II (archaea): 7, 5
- NAD(P)/NADPH interconversion: 7, 1
- NAD de novo biosynthesis I (from aspartate): 7, 4
- coenzyme M biosynthesis II: 7, 3
- L-aspartate degradation I: 7, 3
- L-aspartate biosynthesis: 7, 3
- L-aspartate degradation II: 7, 3
- sulfolactate degradation III: 7, 3
- (R)-cysteate degradation: 7, 3
- L-lysine biosynthesis I: 7, 13
- formaldehyde assimilation I (serine pathway): 7, 7
- UDP-N-acetylmuramoyl-pentapeptide biosynthesis II (lysine-containing): 7, 6
- UDP-N-acetylmuramoyl-pentapeptide biosynthesis III (meso-diaminopimelate containing): 7, 6
- TRPSYN-PWY2: 7, 8
- glucosinolate biosynthesis from homomethionine: 7, 7
- glucosinolate biosynthesis from phenylalanine: 7, 7
- glutathione-mediated detoxification I: 7, 7
- glucosinolate biosynthesis from tryptophan: 7, 7
- glutathione-mediated detoxification II: 7, 7
- glucosinolate biosynthesis from tyrosine: 7, 7
- felinine and 3-methyl-3-sulfanylbutan-1-ol biosynthesis: 7, 7
- S-(6-hydroxy-4-methylhexan-4-yl)-L-cysteinylglycine degradation: 7, 7
- glucosinolate biosynthesis from dihomomethionine: 7, 7
- glucosinolate biosynthesis from trihomomethionine: 7, 7
- glucosinolate biosynthesis from tetrahomomethionine: 7, 7
- glucosinolate biosynthesis from pentahomomethionine: 7, 7
- glucosinolate biosynthesis from hexahomomethionine: 7, 7
- sucrose degradation V (sucrose alpha-glucosidase): 7, 5
- L-valine degradation I: 7, 6
- glyoxylate cycle: 7, 2
- crotonyl-CoA/ethylmalonyl-CoA/hydroxybutyryl-CoA cycle (engineered): 7, 2
- petroselinate biosynthesis: 7, 4
- (aminomethyl)phosphonate degradation: 6, 3
- glyphosate degradation III: 6, 3
- NAD phosphorylation and transhydrogenation: 6, 1
- PWY-8148: 6, 1
- NAD phosphorylation and dephosphorylation: 6, 1
- pyridine nucleotide cycling (plants): 6, 3
- methylglyoxal degradation VI: 6, 7
- 2'-deoxy-alpha-D-ribose 1-phosphate degradation: 6, 7
- L-isoleucine biosynthesis V: 6, 1
- reductive glycine pathway of autotrophic CO2 fixation: 6, 2
- L-citrulline biosynthesis: 6, 4
- UDP-alpha-D-glucose biosynthesis I: 6, 5
- 6-hydroxymethyl-dihydropterin diphosphate biosynthesis I: 6, 1
- drosopterin and aurodrosopterin biosynthesis: 6, 2
- L-lysine biosynthesis VI: 6, 9
- L-tryptophan biosynthesis: 6, 8
- L-phenylalanine degradation VI (Stickland reaction): 6, 8
- photorespiration II: 6, 6
- photorespiration III: 6, 5
- photorespiration: 6, 5
- UDP-N-acetyl-D-galactosamine biosynthesis III: 6, 2
- GDP-mannose biosynthesis: 6, 2
- 1,5-anhydrofructose degradation: 6, 2
- L-cysteine biosynthesis III (from L-homocysteine): 6, 7
- folate polyglutamylation: 6, 2
- uracil degradation I (reductive): 6, 5
- thymine degradation: 6, 5
- biotin-carboxyl carrier protein assembly: 6, 5
- IMPSYN-HIGH-HCO3: 6, 3
- lactose degradation III: 6, 1
- PWY-8187: 6, 1
- D-phenylglycine degradation: 6, 1
- 1,3-dimethylbenzene degradation to 3-methylbenzoate: 6, 1
- 1,4-dimethylbenzene degradation to 4-methylbenzoate: 6, 1
- 3-chlorotoluene degradation II: 6, 1
- benzoate biosynthesis II (CoA-independent, non-beta-oxidative): 6, 1
- salicin biosynthesis: 6, 1
- toluene degradation to benzoate: 6, 1
- ethylene glycol degradation: 6, 4
- THRBIOSYN-GS: 6, 6
- D-galacturonate degradation I: 6, 6
- inulin degradation: 6, 3
- cob(II)yrinate a,c-diamide biosynthesis II (late cobalt incorporation): 6, 3
- cob(II)yrinate a,c-diamide biosynthesis I (early cobalt insertion): 6, 4
- bile acid 7alpha-dehydroxylation: 6, 5
- bile acid 7beta-dehydroxylation: 6, 5
- tetrapyrrole biosynthesis I (from glutamate): 5, 5
- adenosine ribonucleotides de novo biosynthesis: 5, 2
- adenine salvage: 5, 3
- chitin degradation to ethanol: 5, 3
- glycine betaine degradation I: 5, 3
- L-threonine degradation V: 5, 3
- glycine betaine degradation III: 5, 3
- L-lysine fermentation to acetate and butanoate: 5, 8
- L-asparagine biosynthesis III (tRNA-dependent): 5, 6
- trehalose degradation I (low osmolarity): 5, 6
- nicotine biosynthesis: 5, 3
- 6-hydroxymethyl-dihydropterin diphosphate biosynthesis IV (Plasmodium): 5, 1
- preQ0 biosynthesis: 5, 1
- erythro-tetrahydrobiopterin biosynthesis I: 5, 1
- threo-tetrahydrobiopterin biosynthesis: 5, 1
- tetrahydromonapterin biosynthesis: 5, 1
- toxoflavin biosynthesis: 5, 2
- L-lysine biosynthesis III: 5, 7
- UMP biosynthesis I: 5, 5
- L-arginine biosynthesis IV (archaebacteria): 5, 4
- UMP biosynthesis II: 5, 5
- UMP biosynthesis III: 5, 5
- ARGSYN-SUCC-PWY: 5, 8
- L-tyrosine degradation V (Stickland reaction): 5, 8
- PWY-8017-2: 5, 8
- ethylene glycol biosynthesis (engineered): 5, 5
- chitin derivatives degradation: 5, 3
- mannitol degradation II: 5, 3
- L-cysteine biosynthesis I: 5, 10
- streptomycin biosynthesis: 5, 2
- CDP-6-deoxy-D-gulose biosynthesis: 5, 2
- diethylphosphate degradation: 5, 0
- inosine-5'-phosphate biosynthesis I: 5, 2
- inosine-5'-phosphate biosynthesis II: 5, 2
- PHLOROGLUCINOL-DEG-PWY: 5, 8
- L-arginine degradation VI (arginase 2 pathway): 5, 1
- L-proline biosynthesis III: 5, 1
- thiazole component of thiamine diphosphate biosynthesis I: 5, 6
- THIAZOLE-SYN-GS1: 5, 6
- cyclopropane fatty acid (CFA) biosynthesis: 5, 2
- sterculate biosynthesis: 5, 2
- starch degradation II: 5, 4
- fatty acid beta-oxidation V (unsaturated, odd number, di-isomerase-dependent): 5, 1
- oleate beta-oxidation (isomerase-dependent, yeast): 5, 1
- propanoyl-CoA degradation II: 5, 1
- superoxide radicals degradation: 4, 3
- urea cycle: 4, 3
- spermidine biosynthesis I: 4, 2
- NAD de novo biosynthesis IV (anaerobic): 4, 4
- NAD de novo biosynthesis III: 4, 4
- NAD salvage pathway V (PNC V cycle): 4, 2
- NAD salvage pathway I (PNC VI cycle): 4, 2
- adenine and adenosine salvage II: 4, 2
- L-threonine degradation I: 4, 8
- L-ornithine biosynthesis I: 4, 6
- poly(ribitol phosphate) wall teichoic acid biosynthesis I (B. subtilis): 4, 2
- poly(ribitol phosphate) wall teichoic acid biosynthesis II (S. aureus): 4, 2
- poly(3-O-beta-D-glucopyranosyl-N-acetylgalactosamine 1-phosphate) wall teichoic acid biosynthesis: 4, 2
- poly(glycerol phosphate) wall teichoic acid biosynthesis: 4, 2
- Salmonella enterica serotype O:54 O antigen biosynthesis: 4, 2
- Escherichia coli serotype O:85/Salmonella enterica serotype O:17 O antigen biosynthesis: 4, 2
- Escherichia coli serotype O:1B/Salmonella enterica serotype O:42 O antigen biosynthesis: 4, 2
- seleno-amino acid detoxification and volatilization I: 4, 7
- seleno-amino acid detoxification and volatilization III: 4, 7
- L-methionine degradation II: 4, 7
- dimethyl sulfide biosynthesis from methionine: 4, 7
- 4-hydroxybenzoate biosynthesis I (eukaryotes): 4, 3
- traumatin and (Z)-3-hexen-1-yl acetate biosynthesis: 4, 3
- erythritol biosynthesis I: 4, 3
- erythritol biosynthesis II: 4, 3
- N-acetylglucosamine degradation I: 4, 2
- formaldehyde oxidation I: 4, 1
- D-sorbitol biosynthesis I: 4, 1
- sucrose biosynthesis III: 4, 1
- L-cysteine biosynthesis IX (Trichomonas vaginalis): 4, 5
- putrescine degradation I: 4, 2
- pyruvate fermentation to propanoate II (acrylate pathway): 4, 9
- folate transformations I: 4, 2
- sedoheptulose bisphosphate bypass: 4, 1
- inosine-5'-phosphate biosynthesis III: 4, 2
- beta-alanine biosynthesis II: 4, 5
- beta-D-glucuronide and D-glucuronate degradation: 4, 3
- pectin degradation II: 4, 3
- tetrahydrofolate biosynthesis II: 4, 2
- L-arabinose degradation I: 4, 3
- L-lactaldehyde degradation (anaerobic): 4, 3
- FUCDEGRA-NP: 4, 3
- pyridoxal 5'-phosphate biosynthesis I: 4, 3
- phosphopantothenate biosynthesis I: 4, 2
- dTDP-D-desosamine biosynthesis: 4, 4
- dTDP-N-acetylviosamine biosynthesis: 4, 4
- ISOBILE-BIOSYN: 4, 2
- thiazole component of thiamine diphosphate biosynthesis II: 4, 5
- ferulate and sinapate biosynthesis: 4, 1
- ricinoleate biosynthesis: 4, 1
- choline biosynthesis III: 4, 1
- phosphatidylcholine biosynthesis I: 4, 1
- phosphatidylcholine biosynthesis II: 4, 1
- diacylglycerol biosynthesis (PUFA enrichment in oilseed): 4, 1
- plasmalogen biosynthesis I (aerobic): 4, 1
- anandamide biosynthesis I: 4, 1
- anandamide biosynthesis II: 4, 1
- palmitoyl ethanolamide biosynthesis: 4, 1
- methanol oxidation to formaldehyde IV: 3, 1
- PWY2: 3, 1
- tetrapyrrole biosynthesis II (from glycine): 3, 3
- ATP biosynthesis: 3, 11
- arsenate detoxification I: 3, 28
- molybdenum cofactor biosynthesis: 3, 25
- reductive acetyl coenzyme A pathway I (homoacetogenic bacteria): 3, 2
- ARGDEGRAD-PWY2: 3, 1
- NAD biosynthesis from 2-amino-3-carboxymuconate semialdehyde: 3, 3
- C4 photosynthetic carbon assimilation cycle, NADP-ME type: 3, 4
- methylgallate degradation: 3, 3
- protocatechuate degradation I (meta-cleavage pathway): 3, 3
- PWY-8443: 3, 5
- L-serine degradation: 3, 2
- 2-deoxy-D-ribose degradation I: 3, 5
- lupulone and humulone biosynthesis: 3, 0
- colupulone and cohumulone biosynthesis: 3, 0